One subsystem of 53346.53 (emmamglass/PATHGENN), a genome-scale metabolic model of Enterococcus mundtii: 19 reactions and 27 genes.
The model file names no subsystems; reactions are grouped by the subsystem or pathway that their identifiers have in BiGG, VMH, KEGG or MetaCyc, so a group may be only a fragment of its pathway.
Identifiers like emu:EMQU_2537 are KEGG genes, often of other species, which seem to stand in for this genome's matching genes.

- L-Serine ⇌ Dehydroalanine + H2O in the cytosol. L-Serine hydro-lyase (deaminating) (EC 4.3.1.17), encoded by emu:EMQU_2537 or emu:EMQU_2536.
- L-Cystine + H2O ⇌ Thiocysteine + NH3 + Pyruvate in the cytosol. L-Cystine L-Cysteine-Lyase (Deaminating) (EC 4.4.1.1, 4.4.1.8), encoded by emu:EMQU_2339 or emu:EMQU_0441 or tta:Theth_1508 or emu:EMQU_0676.
- (2R)-2-azaniumyl-4-{[(2R)-2-azaniumyl-2-carboxylatoethyl]sulfanyl}butanoate + H2O → NH3 + Pyruvate + Homocysteine in the cytosol. Beta-cystathionase (EC 4.4.1.8), encoded by emu:EMQU_2339 or emu:EMQU_0441 or tta:Theth_1508 or emu:EMQU_0676.
- 5-Methyltetrahydrofolate + Homocysteine ⇌ L-Methionine + Tetrahydrofolate in the cytosol. 5-Methyltetrahydrofolate:L-homocysteine S-methyltransferase (EC 2.1.1.13), encoded by daa:AKL17_2636.
- 4-methylthio 2-oxobutyrate + L-Glutamate ⇌ 2-Oxoglutarate + L-Methionine in the cytosol. 2-keto-4-methylthiobutyrate transamination (EC 2.6.1.5, 2.6.1.57), encoded by mdv:C5Q96_00430.
- H2O + ATP + L-Methionine → Phosphate + PPi + S-Adenosyl-L-methionine + H+ in the cytosol. Methionine Adenosyltransferase (EC 2.5.1.6), encoded by emu:EMQU_2695.
- DNA cytosine + S-Adenosyl-L-methionine ⇌ DNA 5-methylcytosine + S-Adenosyl-homocysteine + H+ in the cytosol. DNA (cytosine-5-)-methyltransferase (EC 2.1.1.37), encoded by cfc:CFLV_04935 or ank:AnaeK_3948 or emu:EMQU_2511 or foh:FORMA_13150 or efq:DR75_1527 or rto:RTO_14860.
- H2O + S-Adenosyl-homocysteine ⇌ S-Ribosylhomocysteine + Adenine in the cytosol. S-Adenosyl-L-homocysteine homocysteinylribohydrolase (EC 3.2.2.9), encoded by emu:EMQU_0577.
- H2O + 5-Methylthioadenosine ⇌ 5-Methylthio-D-ribose + Adenine in the cytosol. 5'-methylthioadenosine nucleosidase (EC 3.2.2.16, 3.2.2.9), encoded by emu:EMQU_0577.
- S-Ribosylhomocysteine → N-(3-Oxododecanoyl)homoserine lactone + Homocysteine in the cytosol. S-(5-deoxy-D-ribos-5-yl)-L-homocysteine homocysteine-lyase[(4S)-4,5-dihydroxypentan-2,3-dione-forming] (EC 4.4.1.21), encoded by emu:EMQU_0440.
- Homocysteine + 5-Methyltetrahydropteroyltri-L-glutamate → L-Methionine + Tetrahydropteroyltri-L-glutamate in the cytosol. 5-Methyltetrahydropteroyltriglutamate---Homocysteine S-Methyltransferase (EC 2.1.1.14), encoded by emu:EMQU_1589.
- H2O + L-Methionine + trdox ⇌ L-Methionine S-oxide + trdrd in the cytosol. L-methionine:oxidized-thioredoxin S-oxidoreductase (EC 1.8.4.13, 1.8.4.14), encoded by emu:EMQU_1800.
- 3-Mercaptolactate + NAD ⇌ Mercaptopyruvate + NADH + H+ in the cytosol. 3-Mercaptolactate:NAD+ oxidoreductase (EC 1.1.1.27), encoded by emu:EMQU_1380 or emu:EMQU_2714.
- Succinyl-CoA + L-Homoserine → O-Succinyl-L-homoserine + CoA in the cytosol. Homoserine O-Succinyltransferase (EC 2.3.1.46), encoded by mvn:Mevan_0172.
- Acetyl-CoA + L-Homoserine → CoA + O-Acetyl-L-homoserine in the cytosol. Acetyl-CoA:L-homoserine O-acetyltransferase (EC 2.3.1.31), encoded by mvn:Mevan_0172.
- O-Acetyl-L-homoserine + H2S → Homocysteine + Acetate in the cytosol. O-Acetyl-L-Homoserine:Hydrogen Sulfide S-(3-Amino-3-Carboxypropyl)Transferase (EC 2.5.1.49, 4.2.99.10), encoded by rpm:RSPPHO_02409 or tpi:TREPR_0229.
- Acetyl-CoA + L-Serine ⇌ CoA + O-Acetyl-L-serine in the cytosol. Serine Acetyltransferase (EC 2.3.1.30), encoded by emu:EMQU_2767.
- H2S + O-Acetyl-L-serine → Acetate + L-Cysteine in the cytosol. Cysteine Synthase (EC 2.5.1.47, 2.5.1.65), encoded by emu:EMQU_0442 or emu:EMQU_1277.
- H2O + L-Cysteine → NH3 + Pyruvate + H+ + H2S in the cytosol. L-Cysteine Hydrogen-Sulfide-Lyase (Deaminating; Pyruvate-Forming) (EC 4.1.99.1, 4.4.1.1, 4.4.1.28), encoded by emu:EMQU_2339 or emu:EMQU_0441 or tta:Theth_1508 or emu:EMQU_0676.

Genes: rpm:RSPPHO_02409, tpi:TREPR_0229, emu:EMQU_2537, emu:EMQU_2536, emu:EMQU_0440, daa:AKL17_2636, cfc:CFLV_04935, ank:AnaeK_3948, emu:EMQU_2511, foh:FORMA_13150, efq:DR75_1527, rto:RTO_14860, emu:EMQU_1589, emu:EMQU_2339, emu:EMQU_0441, tta:Theth_1508, emu:EMQU_0676, mdv:C5Q96_00430, emu:EMQU_1380, emu:EMQU_2714, mvn:Mevan_0172, emu:EMQU_2695, emu:EMQU_1800, emu:EMQU_2767, emu:EMQU_0442, emu:EMQU_1277, emu:EMQU_0577

Subsystem: Cysteine and methionine metabolism